Nicotinate and nicotinamide metabolism in an organism or community that the file does not name
Subsystem of SRR9205686.asm1 (Gibbons-Lab/2021_microbiome_course_data), a genome-scale metabolic model of an organism or community that the file does not name. It holds 3 reactions and 2 genes.
The model file names no subsystems; reactions are grouped by the subsystem or pathway that their identifiers have in BiGG, VMH, KEGG or MetaCyc, so a group may be only a fragment of its pathway.

- L-Aspartate + NAD+ => 2 H+ + Iminoaspartate + NADH in the cytosol. L-aspartate oxidase (EC 1.4.1.21), encoded by k141_21_194 or k141_8_34.
- L-Aspartate + NADP+ => 2 H+ + Iminoaspartate + NADPH in the cytosol. L-aspartate oxidase (EC 1.4.1.21), encoded by k141_21_194 or k141_8_34.
- H+ + Nicotinate + 5-Phospho-alpha-D-ribose 1-diphosphate <=> Nicotinate D-ribonucleotide + Diphosphate in the cytosol. NAPRTase (rev) (EC 2.4.2.11), no gene assigned.

Genes: k141_21_194, k141_8_34